# Caprolactam degradation - Marinobacter nauticus VT8
KEGG pathway maq00930
Organism: Marinobacter nauticus VT8 (Prokaryotes > Bacteria > other Gammaproteobacteria > Marinobacter)
Genes are placed on KEGG's reference pathway by orthology. The organism may not use every step.
Class: Metabolism > Xenobiotics biodegradation and metabolism

Reactions:
- 5-Carboxy-2-pentenoyl-CoA => (3S)-3-Hydroxyadipyl-CoA. 5-Carboxy-2-pentenoyl-CoA + H2O <=> (3S)-3-Hydroxyadipyl-CoA (R06942, EC 4.2.1.17). Catalysed by 3-hydroxyacyl-CoA dehydrogenase / enoyl-CoA hydratase / 3-hydroxybutyryl-CoA epimerase: Maqu_2490; 3-hydroxyacyl-CoA dehydrogenase / enoyl-CoA hydratase / 3-hydroxybutyryl-CoA epimerase / enoyl-CoA isomerase: Maqu_1144.
- (3S)-3-Hydroxyadipyl-CoA => 3-Oxoadipyl-CoA. (3S)-3-Hydroxyadipyl-CoA + NAD+ <=> 3-Oxoadipyl-CoA + NADH + H+ (R06941, EC 1.1.1.35). Catalysed by 3-hydroxyacyl-CoA dehydrogenase / enoyl-CoA hydratase / 3-hydroxybutyryl-CoA epimerase: Maqu_2490; 3-hydroxyacyl-CoA dehydrogenase / enoyl-CoA hydratase / 3-hydroxybutyryl-CoA epimerase / enoyl-CoA isomerase: Maqu_1144.
- Cyclohexane => Cyclohexanol. Cyclohexane + Oxygen + NADH + H+ <=> Cyclohexanol + NAD+ + H2O (R06945, EC 1.14.15.3). Catalysed by alkane 1-monooxygenase: Maqu_0440, Maqu_0610, Maqu_2843.
